Cardiolipin Biosynthesis CL(16:1(9Z)/18:1(9Z)/22:5(7Z,10Z,13Z,16Z,19Z)/22:6(4Z,7Z,10Z,13Z,16Z,19Z)) (SMP0641018)

Organism: Rattus norvegicus
Category: Metabolite Pathway / Metabolic

Description
Cardiolipin (CL) is an important component of the inner mitochondrial membrane where it constitutes about 20% of the total lipid composition. It is essential for the optimal function of numerous enzymes that are involved in mitochondrial energy metabolism (Wikipedia). Cardiolipin biosynthesis occurs mainly in the mitochondria, but there also exists an alternative synthesis route for CDP-diacylglycerol that takes place in the endoplasmic reticulum. This second route may supplement this pathway. All membrane-localized enzymes are coloured dark green in the image. First, dihydroxyacetone phosphate (or glycerone phosphate) from glycolysis is used by the cytosolic enzyme glycerol-3-phosphate dehydrogenase [NAD(+)] to synthesize sn-glycerol 3-phosphate. Second, the mitochondrial outer membrane enzyme glycerol-3-phosphate acyltransferase esterifies an acyl-group to the sn-1 position of sn-glycerol 3-phosphate to form 1-acyl-sn-glycerol 3-phosphate (lysophosphatidic acid or LPA). Third, the enzyme 1-acyl-sn-glycerol-3-phosphate acyltransferase converts LPA into phosphatidic acid (PA or 1,2-diacyl-sn-glycerol 3-phosphate) by esterifying an acyl-group to the sn-2 position of the glycerol backbone. PA is then transferred to the inner mitochondrial membrane to continue cardiolipin synthesis. Fourth, magnesium-dependent phosphatidate cytidylyltransferase catalyzes the conversion of PA into CDP-diacylglycerol. Fifth, CDP-diacylglycerol--glycerol-3-phosphate 3-phosphatidyltransferase synthesizes phosphatidylglycerophosphate (PGP). Sixth, phosphatidylglycerophosphatase and protein-tyrosine phosphatase dephosphorylates PGP to form phosphatidylglycerol (PG). Last, cardiolipin synthase catalyzes the synthesis of cardiolipin by transferring a phosphatidyl group from a second CDP-diacylglycerol to PG. It requires a divalent metal cation cofactor.

References
PMID 15057822, PMID 22673903, PMID 15489334, PMID 15632090